Cardiolipin Biosynthesis CL(a-13:0/i-12:0/i-24:0/i-19:0)[rac] (SMP0553672)

Organism: Bos taurus
Category: Metabolite Pathway / Metabolic
Propagated by homology from SMP0375800

Summary:
Cardiolipin (CL) is an important component of the inner mitochondrial membrane where it constitutes about 20% of the total lipid composition. It is essential for the optimal function of numerous enzymes that are involved in mitochondrial energy metabolism (Wikipedia). Cardiolipin biosynthesis occurs mainly in the mitochondria, but there also exists an alternative synthesis route for CDP-diacylglycerol that takes place in the endoplasmic reticulum. This second route may supplement this pathway. All membrane-localized enzymes are coloured dark green in the image. First, dihydroxyacetone phosphate (or glycerone phosphate) from glycolysis is used by the cytosolic enzyme glycerol-3-phosphate dehydrogenase [NAD(+)] to synthesize sn-glycerol 3-phosphate. Second, the mitochondrial outer membrane enzyme glycerol-3-phosphate acyltransferase esterifies an acyl-group to the sn-1 position of sn-glycerol 3-phosphate to form 1-acyl-sn-glycerol 3-phosphate (lysophosphatidic acid or LPA). Third, the enzyme 1-acyl-sn-glycerol-3-phosphate acyltransferase converts LPA into phosphatidic acid (PA or 1,2-diacyl-sn-glycerol 3-phosphate) by esterifying an acyl-group to the sn-2 position of the glycerol backbone. PA is then transferred to the inner mitochondrial membrane to continue cardiolipin synthesis. Fourth, magnesium-dependent phosphatidate cytidylyltransferase catalyzes the conversion of PA into CDP-diacylglycerol. Fifth, CDP-diacylglycerol--glycerol-3-phosphate 3-phosphatidyltransferase synthesizes phosphatidylglycerophosphate (PGP). Sixth, phosphatidylglycerophosphatase and protein-tyrosine phosphatase dephosphorylates PGP to form phosphatidylglycerol (PG). Last, cardiolipin synthase catalyzes the synthesis of cardiolipin by transferring a phosphatidyl group from a second CDP-diacylglycerol to PG. It requires a divalent metal cation cofactor.

Reactions among these elements:
1. Dihydroxyacetone phosphate + NADH => Glycerol 3-phosphate + NAD; catalysed by Glycerol-3-phosphate dehydrogenase [NAD(+)], cytoplasmic (GPD1)
2. Anteisotridecanoyl-CoA + Glycerol 3-phosphate => Coenzyme A + LysoPA(a-13:0/0:0); catalysed by Glycerol-3-phosphate acyltransferase
3. LysoPA(a-13:0/0:0) + Isododecanoyl-CoA => PA(a-13:0/i-12:0) + Coenzyme A; catalysed by 1-Acyl-sn-glycerol-3-phosphate acyltransferase epsilon
4. Cytidine triphosphate + PA(a-13:0/i-12:0) => Pyrophosphate + CDP-DG(a-13:0/i-12:0); catalysed by Phosphatidate cytidylyltransferase 2
5. CDP-DG(a-13:0/i-12:0) + Glycerol 3-phosphate => PGP(a-13:0/i-12:0) + Cytidine monophosphate; catalysed by CDP-diacylglycerol--glycerol-3-phosphate 3-phosphatidyltransferase, mitochondrial

Proteins:
Glycerol-3-phosphate dehydrogenase [NAD(+)], cytoplasmic (GPD1, Q5EA88); Glycerol-3-phosphate dehydrogenase [NAD(+)], cytoplasmic (GPD1, Q2HJE6); Phosphatidate cytidylyltransferase 2 (CDS2, A0JNC1); CDP-diacylglycerol--glycerol-3-phosphate 3-phosphatidyltransferase, mitochondrial (PGS1, Q2KJ28); Glycerol-3-phosphate acyltransferase; 1-Acyl-sn-glycerol-3-phosphate acyltransferase epsilon; Phosphatidylglycerophosphatase and protein-tyrosine phosphatase 1; Cardiolipin synthase

Genes in the diagram:
GPAM, AGPAT4, PTPMT1, CRLS1

Metabolites:
Anteisotridecanoyl-CoA; CDP-DG(a-13:0/i-12:0); CDP-DG(i-24:0/i-19:0); Coenzyme A; Cytidine monophosphate; Cytidine triphosphate; Dihydroxyacetone phosphate; Glycerol 3-phosphate; Hydrogen Ion; Isododecanoyl-CoA; LysoPA(a-13:0/0:0); NAD; NADH; PA(a-13:0/i-12:0); PG(16:0/16:0); PGP(a-13:0/i-12:0); Phosphate; Pyrophosphate; Water

References:
PMID 16305752, PMID 16276094, PMID 19393038